A KEGG organism pathway
Organism: Helicobacter pylori oki102 (Prokaryotes > Bacteria > Campylobacterota > Helicobacter)
Genes are placed on KEGG's reference pathway by orthology. The organism may not use every step.

Reaction sequence 1:
1. L-Proline => (S)-1-Pyrroline-5-carboxylate. L-Proline + Quinone <=> (S)-1-Pyrroline-5-carboxylate + Hydroquinone (R01253, EC 1.5.5.2). Catalysed by RHH-type transcriptional regulator, proline utilization regulon repressor / proline dehydrogenase / delta 1-pyrroline-5-carboxylate dehydrogenase: HPOKI102_00540.
2. (S)-1-Pyrroline-5-carboxylate <=> L-Glutamate 5-semialdehyde. L-Glutamate 5-semialdehyde <=> (S)-1-Pyrroline-5-carboxylate + H2O (R03314). Non-enzymatic.
3. L-Glutamate 5-semialdehyde => L-Glutamate. L-Glutamate 5-semialdehyde + NADP+ + H2O <=> L-Glutamate + NADPH + H+ (R13148, EC 1.2.1.88). Catalysed by RHH-type transcriptional regulator, proline utilization regulon repressor / proline dehydrogenase / delta 1-pyrroline-5-carboxylate dehydrogenase: HPOKI102_00540.

Reaction sequence 2 (genes listed for only part of it):
1. L-Arginine => Agmatine. L-Arginine <=> Agmatine + CO2 (R00566, EC 4.1.1.19). Catalysed by arginine decarboxylase: HPOKI102_05410.
2. Agmatine => Putrescine. Reaction R01157. No gene is listed for this step.
3. New starting compound: S-Adenosyl-L-methionine => S-Adenosylmethioninamine. Reaction R00178. No gene is listed for this step.
4. S-Adenosylmethioninamine + Putrescine => Spermidine. S-Adenosylmethioninamine + Putrescine <=> 5'-Methylthioadenosine + Spermidine (R01920, EC 2.5.1.16). Catalysed by spermidine synthase: speE (HPOKI102_02870).

Further reactions:
- (S)-1-Pyrroline-5-carboxylate <=> L-Proline. L-Proline + NADP+ <=> (S)-1-Pyrroline-5-carboxylate + NADPH + H+ (R01251, EC 1.5.1.2). Catalysed by pyrroline-5-carboxylate reductase: HPOKI102_06105.
- (S)-1-Pyrroline-5-carboxylate <=> L-Proline. L-Proline + NAD+ <=> (S)-1-Pyrroline-5-carboxylate + NADH + H+ (R01248, EC 1.5.1.2). Catalysed by pyrroline-5-carboxylate reductase: HPOKI102_06105.
- L-Arginine => L-Ornithine. L-Arginine + H2O <=> L-Ornithine + Urea (R00551, EC 3.5.3.1). Catalysed by arginase: HPOKI102_07795.
- 4-Guanidinobutanamide => 4-Guanidinobutanoate. 4-Guanidinobutanamide + H2O <=> 4-Guanidinobutanoate + Ammonia (R03180, EC 3.5.1.4). Catalysed by amidase: amiE (HPOKI102_01775).
- Agmatine => N-Carbamoylputrescine. Agmatine + H2O <=> N-Carbamoylputrescine + Ammonia (R01416, EC 3.5.3.12). Catalysed by agmatine deiminase: HPOKI102_00265.
- N-Carbamoylputrescine => Putrescine. N-Carbamoylputrescine + H2O <=> Putrescine + CO2 + Ammonia (R01152, EC 3.5.1.53). Catalysed by N-carbamoylputrescine amidase: HPOKI102_03260.
- Agmatine => N1-[(S)-3-amino-3-carboxypropyl]agmatine. N1-[(S)-3-amino-3-carboxypropyl]agmatine + NADP+ + H2O <=> Agmatine + L-Aspartate 4-semialdehyde + NADPH + H+ (R13291, EC 1.5.1.55). Catalysed by carboxyaminopropylagmatine dehydrogenase: HPOKI102_07615.
- N1-[(S)-3-amino-3-carboxypropyl]agmatine => N1-(3-Aminopropyl)agmatine. N1-[(S)-3-amino-3-carboxypropyl]agmatine <=> N1-(3-Aminopropyl)agmatine + CO2 (R13284, EC 4.1.1.127). Catalysed by carboxyaminopropylagmatine decarboxylase: HPOKI102_00125.
- L-Glutamate 5-semialdehyde => L-Glutamate. L-Glutamate 5-semialdehyde + NAD+ + H2O <=> L-Glutamate + NADH + H+ (R00245, EC 1.2.1.88). Catalysed by RHH-type transcriptional regulator, proline utilization regulon repressor / proline dehydrogenase / delta 1-pyrroline-5-carboxylate dehydrogenase: HPOKI102_00540.
- (S)-1-Pyrroline-5-carboxylate => L-Glutamate. (S)-1-Pyrroline-5-carboxylate + NAD+ + 2 H2O <=> L-Glutamate + NADH + H+ (R00707, EC 1.2.1.88). Catalysed by RHH-type transcriptional regulator, proline utilization regulon repressor / proline dehydrogenase / delta 1-pyrroline-5-carboxylate dehydrogenase: HPOKI102_00540.
- L-1-Pyrroline-3-hydroxy-5-carboxylate => Hydroxyproline. Hydroxyproline + NAD+ <=> L-1-Pyrroline-3-hydroxy-5-carboxylate + NADH + H+ (R03291, EC 1.5.1.2). Catalysed by pyrroline-5-carboxylate reductase: HPOKI102_06105.
- L-1-Pyrroline-3-hydroxy-5-carboxylate => Hydroxyproline. Hydroxyproline + NADP+ <=> L-1-Pyrroline-3-hydroxy-5-carboxylate + NADPH + H+ (R03293, EC 1.5.1.2). Catalysed by pyrroline-5-carboxylate reductase: HPOKI102_06105.
- L-4-Hydroxyglutamate semialdehyde => L-erythro-4-Hydroxyglutamate. L-erythro-4-Hydroxyglutamate + NADH + H+ <=> L-4-Hydroxyglutamate semialdehyde + NAD+ + H2O (R05051, EC 1.2.1.88). Catalysed by RHH-type transcriptional regulator, proline utilization regulon repressor / proline dehydrogenase / delta 1-pyrroline-5-carboxylate dehydrogenase: HPOKI102_00540.
- L-erythro-4-Hydroxyglutamate => (4R)-4-Hydroxy-2-oxoglutarate. L-erythro-4-Hydroxyglutamate + 2-Oxoglutarate <=> (4R)-4-Hydroxy-2-oxoglutarate + L-Glutamate (R05052, EC 2.6.1.1). Catalysed by aspartate aminotransferase: HPOKI102_03655.
- L-1-Pyrroline-3-hydroxy-5-carboxylate => L-erythro-4-Hydroxyglutamate. L-1-Pyrroline-3-hydroxy-5-carboxylate + NAD+ + 2 H2O <=> L-erythro-4-Hydroxyglutamate + NADH + H+ (R04444, EC 1.2.1.88). Catalysed by RHH-type transcriptional regulator, proline utilization regulon repressor / proline dehydrogenase / delta 1-pyrroline-5-carboxylate dehydrogenase: HPOKI102_00540.
- L-1-Pyrroline-3-hydroxy-5-carboxylate => L-erythro-4-Hydroxyglutamate. L-1-Pyrroline-3-hydroxy-5-carboxylate + NADP+ + 2 H2O <=> L-erythro-4-Hydroxyglutamate + NADPH + H+ (R04445, EC 1.2.1.88). Catalysed by RHH-type transcriptional regulator, proline utilization regulon repressor / proline dehydrogenase / delta 1-pyrroline-5-carboxylate dehydrogenase: HPOKI102_00540.

This pathway is Arginine and proline metabolism - Helicobacter pylori oki102.
KEGG pathway hpyb00330
Class: Metabolism > Amino acid metabolism

Modules complete in this genome:
- Proline degradation, proline => glutamate (M00970)
